One subsystem of EMBL GEMs Staphylococcus warneri SG1, a genome-scale metabolic model of Staphylococcus warneri SG1: 3 reactions and 2 genes.
The model file names no subsystems; reactions are grouped by the subsystem or pathway that their identifiers have in BiGG, VMH, KEGG or MetaCyc, so a group may be only a fragment of its pathway.

reaction | equation | compartment | EC | gene rule | PMID
Arabinose reductase | L-Arabinose + H+ + NADPH ⇌ NADP+ + L Arabinitol | cytosol | 1.1.1.2, 1.1.1.21 | D3P10_RS05205 | -
FORAMD | H2O + Formamide → Formate + Ammonium | cytosol | 3.5.1.49 | - | -
Salicin 6 phosphate glucohydrolase | H2O + Salicin 6-phosphate → D-Glucose 6-phosphate + 2 Hydroxymethyl phenol | cytosol | 3.2.1.86 | WP_015364659.1 | -

Genes: D3P10_RS05205, WP_015364659.1

Subsystem: Carbohydrates and related molecules